1712665.0 (lanl/friendlyNets): glycine biosynthesis II
Organism: Agathobacter ruminis
3 reactions.
The model file names no subsystems; reactions are grouped by the subsystem or pathway that their identifiers have in BiGG, VMH, KEGG or MetaCyc, so a group may be only a fragment of its pathway.

- DIHYDROLIPOYL-GCVH + NAD -> PROTEIN-LIPOYLLYSINE + NADH + H+ in the cytosol. RXN-8629 (EC 1.8.1.4), no gene assigned.
- Glycine + H+ + PROTEIN-LIPOYLLYSINE -> CO2 + AMINOMETHYLDIHYDROLIPOYL-GCVH in the cytosol. glycine:H-protein-lipoyllysine oxidoreductase (decarboxylating, acceptor-amino-methylating) (EC 1.4.4.2), no gene assigned.
- AMINOMETHYLDIHYDROLIPOYL-GCVH + Tetrahydrofolate -> NH3 + 5-10-Methylenetetrahydrofolate + DIHYDROLIPOYL-GCVH in the cytosol. [protein]-8-S-aminomethyldihydrolipoyllysine:tetrahydrofolate aminomethyltransferase (ammonia-forming) (EC 2.1.2.10), no gene assigned.